# Cardiolipin Biosynthesis CL(13:0/13:0/i-13:0/17:0) (PW308968)

Organism: Mus musculus
Category: Metabolic
Propagated by homology from PW227018

## Reactions among these elements
1. Dihydroxyacetone phosphate + NADH => Glycerol 3-phosphate + NAD; catalyst: Glycerol-3-phosphate dehydrogenase [NAD(+)], cytoplasmic (Gpd1)

## Proteins
Glycerol-3-phosphate dehydrogenase [NAD(+)], cytoplasmic (Gpd1, P13707); Glycerol-3-phosphate dehydrogenase [NAD(+)], cytoplasmic (Gpd1, Q5DTS5); 1-Acyl-sn-glycerol-3-phosphate acyltransferase epsilon (Agpat5, Q9D1E8); 1-acyl-sn-glycerol-3-phosphate acyltransferase epsilon (Agpat5, Q8CGN6); Phosphatidate cytidylyltransferase 2 (Cds2, Q99L43); Phosphatidate cytidylyltransferase 2 (Cds2, Q6NSU1); CDP-diacylglycerol--glycerol-3-phosphate 3-phosphatidyltransferase, mitochondrial (Pgs1, Q8BHF7); CDP-diacylglycerol--glycerol-3-phosphate 3-phosphatidyltransferase, mitochondrial (Pgs1, Q8R4R7); Phosphatidylglycerophosphatase and protein-tyrosine phosphatase 1 (Ptpmt1, Q66GT5); Phosphatidylglycerophosphatase and protein-tyrosine phosphatase 1 (Ptpmt1, Q9D622); Glycerol-3-phosphate acyltransferase; Cardiolipin synthase

## Genes in the diagram
Gpam, Crls1

## Metabolites
Coenzyme A; Cytidine monophosphate; Cytidine triphosphate; Dihydroxyacetone phosphate; Glycerol 3-phosphate; Hydrogen Ion; NAD; NADH; PG(16:0/16:0); Phosphate; Pyrophosphate; Tridecanoyl-CoA; Water

## Description
Cardiolipin (CL) is an important component of the inner mitochondrial membrane where it constitutes about 20% of the total lipid composition. It is essential for the optimal function of numerous enzymes that are involved in mitochondrial energy metabolism (Wikipedia). Cardiolipin biosynthesis occurs mainly in the mitochondria, but there also exists an alternative synthesis route for CDP-diacylglycerol that takes place in the endoplasmic reticulum. This second route may supplement this pathway. All membrane-localized enzymes are coloured dark green in the image. First, dihydroxyacetone phosphate (or glycerone phosphate) from glycolysis is used by the cytosolic enzyme glycerol-3-phosphate dehydrogenase [NAD(+)] to synthesize sn-glycerol 3-phosphate. Second, the mitochondrial outer membrane enzyme glycerol-3-phosphate acyltransferase esterifies an acyl-group to the sn-1 position of sn-glycerol 3-phosphate to form 1-acyl-sn-glycerol 3-phosphate (lysophosphatidic acid or LPA). Third, the enzyme 1-acyl-sn-glycerol-3-phosphate acyltransferase converts LPA into phosphatidic acid (PA or 1,2-diacyl-sn-glycerol 3-phosphate) by esterifying an acyl-group to the sn-2 position of the glycerol backbone. PA is then transferred to the inner mitochondrial membrane to continue cardiolipin synthesis. Fourth, magnesium-dependent phosphatidate cytidylyltransferase catalyzes the conversion of PA into CDP-diacylglycerol. Fifth, CDP-diacylglycerol--glycerol-3-phosphate 3-phosphatidyltransferase synthesizes phosphatidylglycerophosphate (PGP). Sixth, phosphatidylglycerophosphatase and protein-tyrosine phosphatase dephosphorylates PGP to form phosphatidylglycerol (PG). Last, cardiolipin synthase catalyzes the synthesis of cardiolipin by transferring a phosphatidyl group from a second CDP-diacylglycerol to PG. It requires a divalent metal cation cofactor.